Vitamins & Cofactor Biosynthesis in an organism or community that the file does not name
Subsystem of bin36.mdl (vicru93/Community-scale-metabolic-modelling-in-AD), a genome-scale metabolic model of an organism or community that the file does not name. It holds 3 reactions.
The model file names no subsystems; reactions are grouped by the subsystem or pathway that their identifiers have in BiGG, VMH, KEGG or MetaCyc, so a group may be only a fragment of its pathway.

- H2O + 2 NADP + p-hydroxyphenylpyruvate + 4--1-D-Ribitylamino-5-aminouracil → 2 NADPH + NH3 + 2 H+ + Oxalate + 7,8-didemethyl-8-hydroxy-5-deazariboflavin in the cytosol. 7,8-didemethyl-8-hydroxy-5-deazariboflavin synthetase, no gene assigned. MetaNetX MNXR97520.
- GTP + L-Lactate → GDP + H+ + 2-phospho-L-lactate in the cytosol. 2-phospho-L-lactate synthase, no gene assigned. MetaNetX MNXR94829.
- 2-phospho-L-lactate + GTP → PPi + lactyl-(2)-diphospho-(5')-guanosine in the cytosol. LPPG synthetase, no gene assigned. MetaNetX MNXR101200.